Nitrogen metabolism in Saccharomyces cerevisiae S288C
Subsystem of The Consensus Genome-Scale Metabolic Model of Yeast (uditakankananonononono/weird-11-ai-evolved-biofactories), a genome-scale metabolic model of Saccharomyces cerevisiae S288C. It holds 7 reactions and 3 genes.

- CO2 + H2O ⇌ bicarbonate + H+ in the mitochondrion. bicarbonate formation, no gene assigned.
- CO2 + H2O ⇌ bicarbonate + H+ in the nucleus. bicarbonate formation, no gene assigned.
- CO2 + H2O ⇌ bicarbonate + H+ in the cytoplasm. bicarbonate formation, encoded by NCE103.
- CO2 + H2O ⇌ bicarbonate + H+ in the extracellular. bicarbonate formation, no gene assigned.
- NADH + 2 oxygen + 2 nitric oxide → H+ + NAD + 2 nitrate in the cytoplasm. nitric oxide, NADH2:oxygen oxidoreductase (EC 1.14.12.17), encoded by YHB1. added after new annotation (PR #142) | MetaNetX ID curated (PR #220) | KEGG ID curated (PR #220)
- NADPH + 2 oxygen + 2 nitric oxide → H+ + NADP(+) + 2 nitrate in the cytoplasm. nitric oxide, NADPH2:oxygen oxidoreductase (EC 1.14.12.17), encoded by YHB1. added after new annotation (PR #142)
- FMNH2 + oxygen + Ethylnitronate ⇌ acetaldehyde + FMN + 2 H+ + H2O + Nitrite in the cytoplasm. ethylnitronate:oxygen 2-oxidoreductase (nitrite-forming) (EC 1.13.12.16), encoded by YJR149W. added after new annotation (PR #142)